Pseudomonas aeruginosa UCBPP-PA14 MUC5B (ccomee/python-file): Arginine and proline metabolism
Organism: Pseudomonas aeruginosa UCBPP-PA14
10 reactions and 12 genes.

1. Proline dehydrogenase, EC 1.2.1.88
   H2O + FAD + L-Proline <=> L-Glutamate5-semialdehyde + FADH2  (cytosol)
   Genes: putA [PA14_54170]
   Note: *ASB 03/25/14 - KEGG uses NAD instead of FAD

2. ornithine transaminase, EC 2.6.1.13
   2-Oxoglutarate + Ornithine <=> L-Glutamate + L-Glutamate5-semialdehyde  (cytosol)
   Genes: aruC [PA14_52720]
   KEGG R00667

3. Acetylornithine transaminase, EC 2.6.1.11
   2-Oxoglutarate + N-Acetylornithine <=> L-Glutamate + 2-Acetamido-5-oxopentanoate  (cytosol)
   Genes: aruC [PA14_52720]
   Rhea 18049, 18050; KEGG R02283; MetaNetX MNXR30610

4. L-Glutamate:NAD+ oxidoreductase (deaminating), EC 1.4.1.2
   H2O + NAD + L-Glutamate => NADH + NH3 + 2-Oxoglutarate + H+  (cytosol)
   Genes: gdhB [PA14_24445]
   KEGG R00243

5. arginase, EC 3.5.3.1
   H2O + L-Arginine => Ornithine + Urea  (cytosol)
   Genes: gbuA [PA14_46070] or speB1 [PA14_03770] or hutG [PA14_23170]
   KEGG R00551

6. ornithine transacetylase, EC 2.3.1.35
   Ornithine + N-Acetyl-L-glutamate => L-Glutamate + N-Acetylornithine  (cytosol)
   Genes: argJ [PA14_57210]
   KEGG R02282

7. agmatine deiminase, EC 3.5.3.12
   H2O + Agmatine => NH3 + N-Carbamoylputrescine  (cytosol)
   Genes: aguA [PA14_03810]
   KEGG R01416

8. N-Carbamoylputrescine amidohydrolase, EC 3.5.1.53
   H2O + 2 H+ + N-Carbamoylputrescine => CO2 + NH3 + Putrescine  (cytosol)
   Genes: aguB [PA14_03830] or PA14_48470
   KEGG R01152
   Note: *JAB 12/3/2014 - added PA14 gene dupe

9. Carbamate kinase, EC 2.7.2.2
   ATP + CO2 + NH3 => ADP + H+ + Carbamoylphosphate  (cytosol)
   Genes: arcC [PA14_68350]
   KEGG R00150

10. Acetylglutamate kinase, EC 2.7.2.8
   ADP + n-acetylglutamyl-phosphate => ATP + H+ + N-Acetyl-L-glutamate  (cytosol)
   Genes: argB [PA14_70280]
   Rhea 14629, 14630; KEGG R02649; MetaNetX MNXR382

Genes: putA, gbuA, speB1, hutG, aguA, aguB, PA14_48470, aruC, argJ, arcC, argB, gdhB